Model Exported from COBRA Toolbox (duartetorreserick/Genome-scale_metabolic_reconstruction), a genome-scale metabolic model of an organism or community that the file does not name: subsystems with one or two reactions (part 3 of 3)
The model file names no subsystems; reactions are grouped by the subsystem or pathway that their identifiers have in BiGG, VMH, KEGG or MetaCyc, so a group may be only a fragment of its pathway.

thioredoxin pathway
1. THIOREDOXIN-RXN
   an oxidized electron carrier + a reduced thioredoxin => a reduced two electron carrier + an oxidized thioredoxin  (cytosol)
2. NADP-thioredoxin reductase (THIOREDOXIN-REDUCT-NADPH-RXN), EC 1.8.1.9
   H+ + NADPH + an oxidized thioredoxin => NADP+ + a reduced thioredoxin  (cytosol)
   Genes: G_PHVUL.003G102000 [PHVUL.003G102000] or G_PHVUL.003G101900 [PHVUL.003G101900] or G_PHVUL.003G271900 [PHVUL.003G271900] or G_PHVUL.003G290400 [PHVUL.003G290400] or G_PHVUL.009G233500 [PHVUL.009G233500] or G_PHVUL.009G215800 [PHVUL.009G215800] or G_PHVUL.009G205000 [PHVUL.009G205000] or G_PHVUL.009G177000 [PHVUL.009G177000] or G_PHVUL.011G122900 [PHVUL.011G122900] or G_PHVUL.008G156300 [PHVUL.008G156300] or G_PHVUL.008G055800 [PHVUL.008G055800] or G_PHVUL.008G016400 [PHVUL.008G016400] or G_PHVUL.007G165700 [PHVUL.007G165700] or G_PHVUL.007G239200 [PHVUL.007G239200] or G_PHVUL.007G251800 [PHVUL.007G251800] or G_PHVUL.007G155300 [PHVUL.007G155300] or G_PHVUL.007G165800 [PHVUL.007G165800] or G_PHVUL.007G165900 [PHVUL.007G165900] or G_PHVUL.001G203300 [PHVUL.001G203300] or G_PHVUL.001G203600 [PHVUL.001G203600] or G_PHVUL.001G090300 [PHVUL.001G090300] or G_PHVUL.001G036900 [PHVUL.001G036900] or G_PHVUL.001G143700 [PHVUL.001G143700] or G_PHVUL.001G203500 [PHVUL.001G203500] or G_PHVUL.001G203200 [PHVUL.001G203200] or G_PHVUL.006G162700 [PHVUL.006G162700] or G_PHVUL.006G181300 [PHVUL.006G181300] or G_PHVUL.006G162600 [PHVUL.006G162600] or G_PHVUL.002G166500 [PHVUL.002G166500] or G_PHVUL.002G119000 [PHVUL.002G119000]

uracil degradation III
1. (Z)-3-ureidoacrylate-peracid amidohydrolase (RXN0-6460)
   H2O + (Z)-3-ureidoacrylate peracid <=> H+ + carbamate + (Z)-3-peroxyaminoacrylate  (cytosol)
   Genes: G_PHVUL.010G147700 [PHVUL.010G147700] or G_PHVUL.010G147800 [PHVUL.010G147800]

UREA CYCLE
1. rxn07456 (RXN-13202), EC 6.3.4.16
   2 ATP + ammonium + hydrogencarbonate => 2 H+ + 2 ADP + phosphate + carbamoyl phosphate  (cytosol)
   Genes: G_PHVUL.009G147600 [PHVUL.009G147600] or G_PHVUL.005G137400 [PHVUL.005G137400]

L-citrulline biosynthesis
1. L-Glutamine amidohydrolase (GLUTAMIN-RXN), EC 3.5.1.2, 3.5.1.38
   H2O + L-glutamine => L-glutamate + ammonium  (cytosol)
   Genes: G_PHVUL.009G147600 [PHVUL.009G147600] or G_PHVUL.005G137400 [PHVUL.005G137400] or G_PHVUL.003G274700 [PHVUL.003G274700] or G_PHVUL.005G044500 [PHVUL.005G044500] or G_PHVUL.011G180900 [PHVUL.011G180900] or G_PHVUL.007G216100 [PHVUL.007G216100] or G_PHVUL.009G053900 [PHVUL.009G053900] or G_PHVUL.001G076400 [PHVUL.001G076400] or G_PHVUL.001G123900 [PHVUL.001G123900] or G_PHVUL.010G001900 [PHVUL.010G001900] or G_PHVUL.006G171100 [PHVUL.006G171100] or G_PHVUL.006G046400 [PHVUL.006G046400] or G_PHVUL.002G290100 [PHVUL.002G290100] or G_PHVUL.008G259900 [PHVUL.008G259900] or G_PHVUL.001G252200 [PHVUL.001G252200] or G_PHVUL.006G069300 [PHVUL.006G069300] or G_PHVUL.002G101900 [PHVUL.002G101900] or G_PHVUL.006G036200 [PHVUL.006G036200] or G_PHVUL.L003946 [PHVUL.L003946] or G_PHVUL.002G280000 [PHVUL.002G280000] or G_PHVUL.007G091500 [PHVUL.007G091500] or G_PHVUL.002G091800 [PHVUL.002G091800] or G_PHVUL.002G322100 [PHVUL.002G322100]

L-cysteine biosynthesis IX (Trichomonas vaginalis)
1. 3-Phospho-D-glycerate:NAD+ 2-oxidoreductase (PGLYCDEHYDROG-RXN), EC 1.1.1.95
   NAD+ + 3-phospho-D-glycerate <=> H+ + NADH + 3-phosphooxypyruvate  (cytosol)
   Genes: G_PHVUL.008G256300 [PHVUL.008G256300] or G_PHVUL.007G040600 [PHVUL.007G040600]
2. 3-Phosphoserine:2-oxoglutarate aminotransferase (PSERTRANSAM-RXN), EC 2.6.1.52
   L-glutamate + 3-phosphooxypyruvate => 2-oxoglutarate + O-phospho-L-serine  (cytosol)
   Genes: G_PHVUL.003G269100 [PHVUL.003G269100] or G_PHVUL.002G115000 [PHVUL.002G115000]

sucrose degradation II (sucrose synthase)
1. Sucrose synthase (SUCROSE-SYNTHASE-RXN), EC 2.4.1.13
   beta-D-fructofuranose + UDP-alpha-D-glucose <=> H+ + sucrose + UDP  (cytosol)
2. NDP-glucose:D-fructose 2-alpha-D-glucosyltransferase (RXN-6222), EC 2.4.1.13
   a nucleoside diphosphate-glucose + D-fructofuranose <=> H+ + a nucleoside diphosphate + sucrose  (cytosol)
   Genes: G_PHVUL.003G127500 [PHVUL.003G127500] or G_PHVUL.009G223800 [PHVUL.009G223800] or G_PHVUL.009G250800 [PHVUL.009G250800] or G_PHVUL.008G241300 [PHVUL.008G241300] or G_PHVUL.004G142800 [PHVUL.004G142800] or G_PHVUL.001G209600 [PHVUL.001G209600] or G_PHVUL.006G087300 [PHVUL.006G087300]

Sphingolipid metabolism
1. D-Glucosyl-N-acylsphingosine glucohydrolase (GLUCOSYLCERAMIDASE-RXN), EC 3.2.1.45
   H2O + a beta-D-glucosyl-N-acylsphingosine => D-glucopyranose + a sphingosine ceramide  (cytosol)
   Genes: G_PHVUL.003G075400 [PHVUL.003G075400] or G_PHVUL.007G134300 [PHVUL.007G134300]

glycerol degradation I
1. ATP:glycerol 3-phosphotransferase (GLYCEROL-KIN-RXN), EC 2.7.1.30
   ATP + glycerol => H+ + ADP + sn-glycerol 3-phosphate  (cytosol)
   Genes: G_PHVUL.010G157400 [PHVUL.010G157400]

pyridine nucleotide cycling (plants)
1. NAD+ phosphohydrolase (NADPYROPHOSPHAT-RXN), EC 3.6.1.22
   H2O + NAD+ => 2 H+ + AMP + beta-nicotinamide D-ribonucleotide  (cytosol)
   Genes: G_PHVUL.003G019800 [PHVUL.003G019800] or G_PHVUL.003G223562 [PHVUL.003G223562] or G_PHVUL.003G162700 [PHVUL.003G162700] or G_PHVUL.003G024900 [PHVUL.003G024900] or G_PHVUL.003G057301 [PHVUL.003G057301] or G_PHVUL.003G086900 [PHVUL.003G086900] or G_PHVUL.009G197200 [PHVUL.009G197200] or G_PHVUL.011G206450 [PHVUL.011G206450] or G_PHVUL.008G237200 [PHVUL.008G237200] or G_PHVUL.008G288700 [PHVUL.008G288700] or G_PHVUL.004G085676 [PHVUL.004G085676] or G_PHVUL.004G148500 [PHVUL.004G148500] or G_PHVUL.001G229700 [PHVUL.001G229700] or G_PHVUL.006G178500 [PHVUL.006G178500] or G_PHVUL.006G178600 [PHVUL.006G178600] or G_PHVUL.006G139300 [PHVUL.006G139300] or G_PHVUL.006G057600 [PHVUL.006G057600] or G_PHVUL.002G055900 [PHVUL.002G055900] or G_PHVUL.002G331500 [PHVUL.002G331500] or G_PHVUL.002G320500 [PHVUL.002G320500]

L-lysine degradation V
1. RXN-14932, EC 1.1.99.39
   an oxidized electron carrier + (R)-2-hydroxyglutarate => 2-oxoglutarate + a reduced two electron carrier  (cytosol)
   Genes: G_PHVUL.005G099900 [PHVUL.005G099900] or G_PHVUL.002G112400 [PHVUL.002G112400]
2. RXN-8162
   2 H2O + NAD+ + 1-piperideine 6-carboxylate <=> H+ + NADH + L-2-aminoadipate  (cytosol)

L-asparagine degradation I
1. L-Asparagine amidohydrolase (ASPARAGHYD-RXN), EC 3.5.1.1, 3.5.1.38
   H2O + L-asparagine => ammonium + L-aspartate  (cytosol)
   Genes: G_PHVUL.009G067800 [PHVUL.009G067800] or G_PHVUL.011G160800 [PHVUL.011G160800] or G_PHVUL.001G025000 [PHVUL.001G025000] or G_PHVUL.011G096700 [PHVUL.011G096700]

myo-inositol biosynthesis
1. 1D-myo-inositol-3-phosphate lyase (isomerizing) (MYO-INOSITOL-1-PHOSPHATE-SYNTHASE-RXN), EC 5.5.1.4
   D-glucopyranose 6-phosphate => 1D-myo-inositol 3-monophosphate  (cytosol)
   Genes: G_PHVUL.001G251000 [PHVUL.001G251000] or G_PHVUL.002G261700 [PHVUL.002G261700]
2. 1D-myo-Inositol 3-phosphate phosphahydrolase (MYO-INOSITOL-1OR-4-MONOPHOSPHATASE-RXN), EC 3.1.3.25
   H2O + 1D-myo-inositol 3-monophosphate => phosphate + myo-inositol  (cytosol)

glycogen degradation I
1. Amylomaltase (maltotriose) (AMYLOMALT-RXN), EC 2.4.1.25
   D-glucopyranose + maltotetraose <=> maltotriose + maltose  (cytosol)
   Genes: G_PHVUL.009G139500 [PHVUL.009G139500] or G_PHVUL.001G117700 [PHVUL.001G117700]

anaerobic aromatic compound degradation (Thauera aromatica)
1. Benzoate:CoA ligase (AMP-forming) (BENZOATE--COA-LIGASE-RXN), EC 6.2.1.25
   ATP + CoA + benzoate => AMP + diphosphate + benzoyl-CoA  (cytosol)

S-methyl-5-thio-alpha-D-ribose 1-phosphate degradation I
1. RXN-15650, EC 2.6.1.-
   4-(methylsulfanyl)-2-oxobutanoate + L-glutamine <=> L-methionine + 2-oxoglutaramate  (cytosol)
   Genes: G_PHVUL.009G122900 [PHVUL.009G122900] or G_PHVUL.009G122800 [PHVUL.009G122800] or G_PHVUL.007G216600 [PHVUL.007G216600]

superpathway of L-serine and glycine biosynthesis I
1. L-O-Phosphoserine phosphohydrolase (RXN0-5114), EC 3.1.3.3
   H2O + O-phospho-L-serine => phosphate + L-serine  (cytosol)

Pyruvate metabolism
1. (S)-Malate:NADP+ oxidoreductase(oxaloacetate-decarboxylating) (RXN-19748), EC 1.1.1.39
   NAD+ + (S)-malate => pyruvate + NADH + CO2  (cytosol)
   Genes: G_PHVUL.010G094700 [PHVUL.010G094700] or G_PHVUL.010G041000 [PHVUL.010G041000] or G_PHVUL.008G068700 [PHVUL.008G068700] or G_PHVUL.007G233000 [PHVUL.007G233000]
2. 1.1.1.39-RXN (_1.1.1.39-RXN), EC 1.1.1.38
   NAD+ + (S)-malate => pyruvate + NADH + CO2  (cytosol)
   Genes: G_PHVUL.008G068700 [PHVUL.008G068700] or G_PHVUL.010G041000 [PHVUL.010G041000] or G_PHVUL.010G094700 [PHVUL.010G094700]

dimorphecolate biosynthesis
1. RXN-9670, EC 2.3.1.23
   a glycerolipid + oleoyl-CoA => CoA + a [glycerolipid]-oleate  (cytosol)

assimilatory sulfate reduction II
1. SULFITE-REDUCTASE-FERREDOXIN-RXN, EC 1.8.7.1
   8 H+ + sulfite + 6 a reduced ferredoxin [iron-sulfur] cluster => 3 H2O + 6 an oxidized ferredoxin [iron-sulfur] cluster + hydrogen sulfide  (cytosol)
   Genes: G_PHVUL.011G021800 [PHVUL.011G021800]

L-arginine degradation I (arginase pathway)
1. L-Glutamate 5-semialdehyde:NAD+ oxidoreductase (RXN-14116), EC 1.2.1.88
   H2O + NAD+ + L-glutamate-5-semialdehyde => 2 H+ + L-glutamate + NADH  (cytosol)
   Genes: G_PHVUL.010G015400 [PHVUL.010G015400] or G_PHVUL.003G192100 [PHVUL.003G192100] or G_PHVUL.008G230300 [PHVUL.008G230300] or G_PHVUL.008G115100 [PHVUL.008G115100] or G_PHVUL.001G236900 [PHVUL.001G236900]

pyrimidine ribonucleosides salvage II
1. Cytidine aminohydrolase (CYTIDEAM2-RXN), EC 3.5.4.5
   H+ + H2O + cytidine => ammonium + uridine  (cytosol)
   Genes: G_PHVUL.004G170900 [PHVUL.004G170900] or G_PHVUL.002G304000 [PHVUL.002G304000]

vernolate biosynthesis III
1. Linoleoyl-CoA hydrolase (LINOLEOYL-RXN), EC 3.1.2.-
   H2O + linoleoyl-CoA => H+ + CoA + linoleate  (cytosol)
   Genes: G_PHVUL.008G050200 [PHVUL.008G050200] or G_PHVUL.008G065700 [PHVUL.008G065700] or G_PHVUL.008G073300 [PHVUL.008G073300] or G_PHVUL.008G263600 [PHVUL.008G263600] or G_PHVUL.009G160000 [PHVUL.009G160000] or G_PHVUL.003G058900 [PHVUL.003G058900] or G_PHVUL.010G148100 [PHVUL.010G148100] or G_PHVUL.010G093700 [PHVUL.010G093700] or G_PHVUL.010G098200 [PHVUL.010G098200]

hypotaurine degradation
1. Acetaldehyde:NAD+ oxidoreductase (RXN66-3), EC 1.2.1.3
   H2O + NAD+ + acetaldehyde => 2 H+ + NADH + acetate  (cytosol)
   Genes: G_PHVUL.L009143 [PHVUL.L009143] or G_PHVUL.002G275200 [PHVUL.002G275200] or G_PHVUL.001G072600 [PHVUL.001G072600] or G_PHVUL.004G018000 [PHVUL.004G018000] or G_PHVUL.011G059400 [PHVUL.011G059400] or G_PHVUL.009G226700 [PHVUL.009G226700] or G_PHVUL.009G126400 [PHVUL.009G126400] or G_PHVUL.003G258500 [PHVUL.003G258500] or G_PHVUL.003G113500 [PHVUL.003G113500] or G_PHVUL.003G199100 [PHVUL.003G199100] or G_PHVUL.003G052500 [PHVUL.003G052500] or G_PHVUL.002G314000 [PHVUL.002G314000] or G_PHVUL.002G072100 [PHVUL.002G072100] or G_PHVUL.002G314100 [PHVUL.002G314100] or G_PHVUL.004G162300 [PHVUL.004G162300] or G_PHVUL.004G162200 [PHVUL.004G162200]

D-galactose degradation IV
1. D-Galactose:NADP+ 1-oxidoreductase (RXN-12078), EC 1.1.1.21
   NADP+ + galactitol <=> H+ + NADPH + Galactose  (cytosol)
   Genes: G_PHVUL.010G016600 [PHVUL.010G016600] or G_PHVUL.010G016900 [PHVUL.010G016900] or G_PHVUL.010G017000 [PHVUL.010G017000] or G_PHVUL.010G017400 [PHVUL.010G017400] or G_PHVUL.010G016700 [PHVUL.010G016700] or G_PHVUL.010G017200 [PHVUL.010G017200] or G_PHVUL.010G017300 [PHVUL.010G017300] or G_PHVUL.010G016800 [PHVUL.010G016800] or G_PHVUL.010G017100 [PHVUL.010G017100] or G_PHVUL.011G007600 [PHVUL.011G007600] or G_PHVUL.008G091300 [PHVUL.008G091300]

superpathway of L-cysteine biosynthesis (fungi)
1. CYSTAGLY-RXN (RXN-15130), EC 4.4.1.1
   H2O + L-cystathionine => ammonium + L-cysteine + 2-oxobutanoate  (cytosol)
   Genes: G_PHVUL.007G204900 [PHVUL.007G204900] or G_PHVUL.007G209500 [PHVUL.007G209500] or G_PHVUL.001G222200 [PHVUL.001G222200]

octanoyl-[acyl-carrier protein] biosynthesis (mitochondria, yeast)
1. RXN-14972
   3 H+ + 2 NADPH + a malonyl-[acp] + a 3-oxohexanoyl-[acp] => H2O + 2 NADP+ + CO2 + a soluble [acyl-carrier protein] + a 3-oxooctanoyl-[acp]  (cytosol)
2. RXN-14973
   2 H+ + 2 NADPH + a 3-oxooctanoyl-[acp] => H2O + 2 NADP+ + an octanoyl-[acp]  (cytosol)

beta-alanine biosynthesis II
1. Propanoate:CoA ligase (AMP-forming) (PROPIONATE--COA-LIGASE-RXN), EC 6.2.1.17
   ATP + CoA + propanoate => AMP + diphosphate + propanoyl-CoA  (cytosol)
   Genes: G_PHVUL.009G191300 [PHVUL.009G191300]

superpathway of hexitol degradation (bacteria)
1. D-glucitol-6-phosphate dehydrogenase (SORB6PDEHYDROG-RXN), EC 1.1.1.140
   NAD+ + D-sorbitol 6-phosphate <=> H+ + NADH + keto-D-fructose 6-phosphate  (cytosol)
   Genes: G_PHVUL.004G122700 [PHVUL.004G122700]

L-tryptophan degradation VIII (to tryptophol)
1. L-Tryptophan:2-oxoglutarate aminotransferase (TRYPTOPHAN-AMINOTRANSFERASE-RXN), EC 2.6.1.27
   2-oxoglutarate + L-tryptophan <=> L-glutamate + (indol-3-yl)pyruvate  (cytosol)
   Genes: G_PHVUL.003G203500 [PHVUL.003G203500] or G_PHVUL.009G175300 [PHVUL.009G175300] or G_PHVUL.005G173300 [PHVUL.005G173300] or G_PHVUL.002G059200 [PHVUL.002G059200]

trehalose biosynthesis VI
1. ADP-glucose:D-glucose 1-alpha-D-glucosyltransferase (RXN-9603), EC 2.4.1.245
   D-glucopyranose + an NDP-alpha-D-glucose <=> H+ + a nucleoside diphosphate + alpha,alpha-trehalose  (cytosol)
   Genes: G_PHVUL.009G060600 [PHVUL.009G060600]

mandelate degradation I
1. Benzaldehyde:NAD+ oxidoreductase (BENZALDEHYDE-DEHYDROGENASE-NAD+-RXN), EC 1.2.1.28
   H2O + NAD+ + benzaldehyde <=> 2 H+ + NADH + benzoate  (cytosol)
   Genes: G_PHVUL.L009143 [PHVUL.L009143] or G_PHVUL.002G275200 [PHVUL.002G275200] or G_PHVUL.001G072600 [PHVUL.001G072600] or G_PHVUL.004G018000 [PHVUL.004G018000] or G_PHVUL.011G059400 [PHVUL.011G059400] or G_PHVUL.009G226700 [PHVUL.009G226700] or G_PHVUL.009G126400 [PHVUL.009G126400] or G_PHVUL.003G258500 [PHVUL.003G258500] or G_PHVUL.003G113500 [PHVUL.003G113500] or G_PHVUL.003G199100 [PHVUL.003G199100] or G_PHVUL.003G052500 [PHVUL.003G052500] or G_PHVUL.002G314000 [PHVUL.002G314000] or G_PHVUL.002G072100 [PHVUL.002G072100] or G_PHVUL.002G314100 [PHVUL.002G314100] or G_PHVUL.004G162300 [PHVUL.004G162300] or G_PHVUL.004G162200 [PHVUL.004G162200]
2. benzaldehyde:NADP+ oxidoreductase (BENZALDEHYDE-DEHYDROGENASE-NADP+-RXN), EC 1.2.1.7
   H2O + NADP+ + benzaldehyde <=> 2 H+ + NADPH + benzoate  (cytosol)
   Genes: G_PHVUL.002G314000 [PHVUL.002G314000] or G_PHVUL.002G072100 [PHVUL.002G072100] or G_PHVUL.002G314100 [PHVUL.002G314100] or G_PHVUL.004G162300 [PHVUL.004G162300] or G_PHVUL.004G162200 [PHVUL.004G162200]

gluconeogenesis III
1. D-Glucose-6-phosphate phosphohydrolase (RXN66-526), EC 3.1.3.58
   H2O + D-glucopyranose 6-phosphate => phosphate + D-glucopyranose  (cytosol)
   Genes: G_PHVUL.002G004200 [PHVUL.002G004200] or G_PHVUL.002G004300 [PHVUL.002G004300] or G_PHVUL.001G078300 [PHVUL.001G078300] or G_PHVUL.009G221900 [PHVUL.009G221900] or G_PHVUL.009G169900 [PHVUL.009G169900] or G_PHVUL.003G126200 [PHVUL.003G126200]

lipoate salvage II
1. ATP:lipoate adenylyltransferase (RXN-8654)
   H+ + ATP + (R)-lipoate <=> diphosphate + (lipoyl)adenylate  (cytosol)
   Genes: G_PHVUL.008G037200 [PHVUL.008G037200]

superpathway of L-arginine, putrescine, and 4-aminobutanoate degradation
1. 4-aminobutanal:NAD+ 1-oxidoreductase (AMINOBUTDEHYDROG-RXN), EC 1.2.1.19
   H2O + NAD+ + 4-aminobutanal => 2 H+ + NADH + 4-aminobutanoate  (cytosol)
   Genes: G_PHVUL.003G196700 [PHVUL.003G196700] or G_PHVUL.009G182300 [PHVUL.009G182300]

glutathione-peroxide redox reactions
1. glutathione:NADP+ oxidoreductase (GLUTATHIONE-REDUCT-NADPH-RXN), EC 1.8.1.7
   H+ + NADPH + glutathione disulfide => NADP+ + 2 glutathione  (cytosol)
   Genes: G_PHVUL.003G101900 [PHVUL.003G101900] or G_PHVUL.004G084094 [PHVUL.004G084094] or G_PHVUL.007G177200 [PHVUL.007G177200]

sucrose degradation V (sucrose alpha-glucosidase)
1. ATP:D-fructose 1-phosphotransferase (KETOHEXOKINASE-RXN), EC 2.7.1.3
   ATP + beta-D-fructofuranose <=> H+ + ADP + beta-D-fructofuranose 1-phosphate  (cytosol)
   Genes: G_PHVUL.007G154700 [PHVUL.007G154700] or G_PHVUL.007G154800 [PHVUL.007G154800]

L-phenylalanine biosynthesis II
1. L-Arogenate hydro-lyase (decarboxylating) (CARBOXYCYCLOHEXADIENYL-DEHYDRATASE-RXN), EC 4.2.1.91
   H+ + L-arogenate => H2O + CO2 + L-phenylalanine  (cytosol)
   Genes: G_PHVUL.003G079600 [PHVUL.003G079600] or G_PHVUL.005G115600 [PHVUL.005G115600] or G_PHVUL.005G127100 [PHVUL.005G127100] or G_PHVUL.011G090400 [PHVUL.011G090400] or G_PHVUL.011G071800 [PHVUL.011G071800] or G_PHVUL.006G149600 [PHVUL.006G149600] or G_PHVUL.006G149500 [PHVUL.006G149500]

volatile benzenoid biosynthesis I (ester formation)
1. benzoyl-CoA:benzyl alcohol O-benzoyltransferase (RXN-6724), EC 2.3.1.196
   benzoyl-CoA + benzyl alcohol => CoA + benzylbenzoate  (cytosol)
   Genes: G_PHVUL.007G280800 [PHVUL.007G280800] or G_PHVUL.006G098700 [PHVUL.006G098700] or G_PHVUL.006G098300 [PHVUL.006G098300] or G_PHVUL.006G098500 [PHVUL.006G098500] or G_PHVUL.006G098600 [PHVUL.006G098600] or G_PHVUL.006G098800 [PHVUL.006G098800] or G_PHVUL.006G098400 [PHVUL.006G098400] or G_PHVUL.006G098900 [PHVUL.006G098900] or G_PHVUL.002G123400 [PHVUL.002G123400]

glucose and glucose-1-phosphate degradation
1. D-Glucose-1-phosphate phosphohydrolase (GLUCOSE-1-PHOSPHAT-RXN), EC 3.1.3.10
   H2O + alpha-D-glucopyranose 1-phosphate => phosphate + D-glucopyranose  (cytosol)
   Genes: G_PHVUL.002G004200 [PHVUL.002G004200] or G_PHVUL.002G004300 [PHVUL.002G004300] or G_PHVUL.001G078300 [PHVUL.001G078300] or G_PHVUL.009G221900 [PHVUL.009G221900] or G_PHVUL.009G169900 [PHVUL.009G169900] or G_PHVUL.003G126200 [PHVUL.003G126200]

sphingosine and sphingosine-1-phosphate metabolism
1. trans-Hexadec-2-enoyl-CoA reductase (RXN-14194), EC 1.3.1.8
   H+ + NADPH + (2E)-hexadecenoyl-CoA => NADP+ + palmitoyl-CoA  (cytosol)
   Genes: G_PHVUL.008G208700 [PHVUL.008G208700]

glycine betaine degradation I
1. L-Serine hydro-lyase (deaminating) (RXN-15125)
   L-serine <=> H2O + 2-aminoprop-2-enoate  (cytosol)
   Genes: G_PHVUL.002G288200 [PHVUL.002G288200]

pyruvate fermentation to hexanol (engineered)
1. (S)-Hydroxyhexanoyl-CoA hydro-lyase (RXN-12567), EC 4.2.1.17
   (S)-3-hydroxyhexanoyl-CoA <=> H2O + trans-hex-2-enoyl-CoA  (cytosol)
   Genes: G_PHVUL.003G115100 [PHVUL.003G115100] or G_PHVUL.004G164800 [PHVUL.004G164800] or G_PHVUL.003G096500 [PHVUL.003G096500] or G_PHVUL.003G096400 [PHVUL.003G096400]

glutathione degradation (DUG pathway-yeast)
1. glutathione hydralase (periplasmic) (RXN-12618), EC 3.4.19.13
   H2O + glutathione => L-glutamate + L-cysteinylglycine  (cytosol)
   Genes: G_PHVUL.004G173700 [PHVUL.004G173700] or G_PHVUL.001G249200 [PHVUL.001G249200]

One carbon pool by folate
1. 5-FORMYL-THF-CYCLO-LIGASE-RXN (_5-FORMYL-THF-CYCLO-LIGASE-RXN), EC 6.3.3.2
   ATP + a (6S)-5-formyltetrahydrofolate => ADP + phosphate + a 5,10-methenyltetrahydrofolate  (cytosol)
   Genes: G_PHVUL.003G044600 [PHVUL.003G044600] or G_PHVUL.009G183500 [PHVUL.009G183500] or G_PHVUL.005G107300 [PHVUL.005G107300]

UDP-N-acetyl-D-galactosamine biosynthesis II
1. N-Acetyl-D-glucosamine 1-phosphate 1,6-phosphomutase (PHOSACETYLGLUCOSAMINEMUT-RXN), EC 5.4.2.3
   N-acetyl-D-glucosamine 6-phosphate => N-acetyl-alpha-D-glucosamine 1-phosphate  (cytosol)
   Genes: G_PHVUL.002G003600 [PHVUL.002G003600]

Glutathione metabolism
1. 5-OXOPROLINASE-ATP-HYDROLYSING-RXN (_5-OXOPROLINASE-ATP-HYDROLYSING-RXN), EC 3.5.2.9
   2 H2O + ATP + 5-oxo-L-proline => H+ + ADP + phosphate + L-glutamate  (cytosol)
   Genes: G_PHVUL.002G211700 [PHVUL.002G211700]

octane oxidation
1. fatty-acid--CoA ligase (octanoate), peroxisomal (R223-RXN), EC 6.2.1.3
   ATP + CoA + octanoate => AMP + diphosphate + octanoyl-CoA  (cytosol)
   Genes: G_PHVUL.006G213700 [PHVUL.006G213700] or G_PHVUL.006G122900 [PHVUL.006G122900] or G_PHVUL.003G111400 [PHVUL.003G111400] or G_PHVUL.003G251300 [PHVUL.003G251300]

assimilatory sulfate reduction III
1. AMP,sulfite:thioredoxin-disulfide oxidoreductase (adenosine-5'-phosphosulfate-forming) (RXN-12019), EC 1.8.4.10
   2 H+ + AMP + sulfite + an oxidized thioredoxin <=> adenosine 5'-phosphosulfate + a reduced thioredoxin  (cytosol)
   Genes: G_PHVUL.003G079800 [PHVUL.003G079800] or G_PHVUL.006G149200 [PHVUL.006G149200]

L-ascorbate degradation V
1. L-Ascorbate:hydrogen-peroxide oxidoreductase (RXN-12440), EC 1.11.1.11
   H+ + hydrogen peroxide + L-ascorbate => 2 H2O + L-dehydro-ascorbate  (cytosol)
   Genes: G_PHVUL.009G093000 [PHVUL.009G093000] or G_PHVUL.009G126500 [PHVUL.009G126500] or G_PHVUL.011G071300 [PHVUL.011G071300] or G_PHVUL.011G035000 [PHVUL.011G035000] or G_PHVUL.008G176700 [PHVUL.008G176700] or G_PHVUL.002G107000 [PHVUL.002G107000] or G_PHVUL.002G104700 [PHVUL.002G104700]

sciadonate biosynthesis
1. RXN-16094, EC 2.3.1.199
   H+ + linoleoyl-CoA + malonyl-CoA => CoA + CO2 + (11Z,14Z)-3-oxoicosadienoyl-CoA  (cytosol)

sporopollenin precursors biosynthesis
1. fatty-acid-CoA thioesterase (dodecanoate) (RXN-9627), EC 3.1.2.2
   H2O + lauroyl-CoA => H+ + CoA + laurate  (cytosol)
   Genes: G_PHVUL.008G050200 [PHVUL.008G050200] or G_PHVUL.008G065700 [PHVUL.008G065700] or G_PHVUL.008G073300 [PHVUL.008G073300] or G_PHVUL.008G263600 [PHVUL.008G263600] or G_PHVUL.009G160000 [PHVUL.009G160000] or G_PHVUL.003G058900 [PHVUL.003G058900] or G_PHVUL.010G148100 [PHVUL.010G148100] or G_PHVUL.010G093700 [PHVUL.010G093700] or G_PHVUL.010G098200 [PHVUL.010G098200]

ammonia assimilation cycle III
1. L-Glutamate:ammonia ligase (ADP-forming) (GLUTAMINESYN-RXN), EC 6.3.1.2
   ATP + L-glutamate + ammonium => H+ + ADP + phosphate + L-glutamine  (cytosol)
   Genes: G_PHVUL.008G237400 [PHVUL.008G237400] or G_PHVUL.008G237500 [PHVUL.008G237500] or G_PHVUL.004G148300 [PHVUL.004G148300] or G_PHVUL.007G152500 [PHVUL.007G152500] or G_PHVUL.001G229500 [PHVUL.001G229500] or G_PHVUL.006G155800 [PHVUL.006G155800]

sulfite oxidation IV
1. Sulfite:oxygen oxidoreductase (SULFITE-OXIDASE-RXN), EC 1.8.3.1
   H2O + oxygen + sulfite => hydrogen peroxide + sulfate  (cytosol)
   Genes: G_PHVUL.004G054200 [PHVUL.004G054200]

gamma-linolenate biosynthesis II (animals)
1. RXN-9673, EC 6.2.1.3
   ATP + CoA + linoleate => AMP + diphosphate + linoleoyl-CoA  (cytosol)
   Genes: G_PHVUL.002G297800 [PHVUL.002G297800] or G_PHVUL.002G164000 [PHVUL.002G164000] or G_PHVUL.006G005500 [PHVUL.006G005500] or G_PHVUL.006G057300 [PHVUL.006G057300] or G_PHVUL.006G005400 [PHVUL.006G005400] or G_PHVUL.007G212500 [PHVUL.007G212500] or G_PHVUL.007G054900 [PHVUL.007G054900] or G_PHVUL.008G163100 [PHVUL.008G163100] or G_PHVUL.008G115400 [PHVUL.008G115400] or G_PHVUL.011G049400 [PHVUL.011G049400] or G_PHVUL.011G020200 [PHVUL.011G020200] or G_PHVUL.009G124800 [PHVUL.009G124800] or G_PHVUL.003G010600 [PHVUL.003G010600] or G_PHVUL.003G036600 [PHVUL.003G036600] or G_PHVUL.010G148300 [PHVUL.010G148300]

flavin biosynthesis III (fungi)
1. GTP 7,8-8,9-dihydrolase (pyrophosphate-forming) (GTP-CYCLOHYDRO-II-RXN), EC 3.5.4.25
   3 H2O + GTP => 2 H+ + diphosphate + formate + 2,5-diamino-6-(5-phospho-D-ribosylamino)pyrimidin-4(3H)-one  (cytosol)
   Genes: G_PHVUL.006G204200 [PHVUL.006G204200] or G_PHVUL.002G260600 [PHVUL.002G260600] or G_PHVUL.002G210900 [PHVUL.002G210900] or G_PHVUL.L002143 [PHVUL.L002143]

L-rhamnose degradation II
1. NADP+ L-lactaldehyde dehydrogenase (RXN-12165), EC 1.2.1.-
   H2O + NADP+ + (S)-lactaldehyde <=> 2 H+ + NADPH + (S)-lactate  (cytosol)
   Genes: G_PHVUL.002G314000 [PHVUL.002G314000] or G_PHVUL.002G072100 [PHVUL.002G072100] or G_PHVUL.002G314100 [PHVUL.002G314100] or G_PHVUL.004G162300 [PHVUL.004G162300] or G_PHVUL.004G162200 [PHVUL.004G162200]

superpathway of testosterone and androsterone degradation
1. 17beta-hydroxysteroid:NADP+ 17-oxidoreductase (RXN-12124), EC 1.3.99.5
   an oxidized electron carrier + 5alpha-androstane-3,17-dione <=> a reduced two electron carrier + androst-4-ene-3,17-dione  (cytosol)
   Genes: G_PHVUL.002G329000 [PHVUL.002G329000]

D-serine metabolism
1. RXN-15581
   D-serine => H2O + 2-aminoprop-2-enoate  (cytosol)
   Genes: G_PHVUL.002G288200 [PHVUL.002G288200]

superpathway of ammonia assimilation (plants)
1. L-glutamate:ferredoxin oxidoreductase (transaminating) (GLUTAMATE-SYNTHASE-FERREDOXIN-RXN), EC 1.4.7.1
   2 H+ + 2-oxoglutarate + L-glutamine + 2 a reduced ferredoxin [iron-sulfur] cluster => 2 L-glutamate + 2 an oxidized ferredoxin [iron-sulfur] cluster  (cytosol)
   Genes: G_PHVUL.001G123900 [PHVUL.001G123900]

superpathway of mycolate biosynthesis
1. trans-eicos-2-enoyl-[acyl-carrier protein] reductase (NADPH, B-specific) (RXN1G-395), EC 1.3.1.9
   NAD+ + an arachidoyl-[acp] <=> H+ + NADH + a (2E)-icos-2-enoyl-[acp]  (cytosol)
   Genes: G_PHVUL.006G205400 [PHVUL.006G205400] or G_PHVUL.008G134300 [PHVUL.008G134300] or G_PHVUL.011G030400 [PHVUL.011G030400]

alliin metabolism
1. 2-Aminoacrylate aminohydrolase (RXN-8899)
   H2O + 2-aminoprop-2-enoate => pyruvate + ammonium  (cytosol)

juvenile hormone III biosynthesis I
1. 2-trans,6-trans-farnesol:NADP+ 1-oxidoreductase (FARNESOL-DEHYDROGENASE-RXN), EC 1.1.1.216
   H+ + NADPH + (2E,6E)-farnesal => NADP+ + (2E,6E)-farnesol  (cytosol)

pyridoxal 5'-phosphate biosynthesis II
1. D-ribose 5-phosphate,D-glyceraldehyde 3-phosphate pyridoxal 5'-phosphate-lyase (RXN-11322), EC 4.3.3.6
   L-glutamine + aldehydo-D-ribose 5-phosphate + D-glyceraldehyde 3-phosphate => H+ + 3 H2O + phosphate + L-glutamate + pyridoxal 5'-phosphate  (cytosol)
   Genes: G_PHVUL.006G171100 [PHVUL.006G171100] or G_PHVUL.010G001900 [PHVUL.010G001900]

pentose phosphate pathway (non-oxidative branch)
1. Sedoheptulose-7-phosphate:D-glyceraldehyde-3-phosphate (TRANSALDOL-RXN), EC 2.2.1.2
   D-sedoheptulose 7-phosphate + D-glyceraldehyde 3-phosphate <=> beta-D-fructofuranose 6-phosphate + D-erythrose 4-phosphate  (cytosol)
   Genes: G_PHVUL.003G218000 [PHVUL.003G218000] or G_PHVUL.008G003600 [PHVUL.008G003600] or G_PHVUL.007G006600 [PHVUL.007G006600] or G_PHVUL.002G281000 [PHVUL.002G281000]

superpathway of guanine and guanosine salvage
1. ATP:inosine 5'-phosphotransferase (GUANOSINEKIN-RXN), EC 2.7.1.73
   ATP + guanosine => H+ + ADP + GMP  (cytosol)

Riboflavin metabolism
1. Riboflavin-5-phosphate phosphohydrolase (acid optimum) (RXN0-5187), EC 3.1.3.102
   H2O + FMN => phosphate + riboflavin  (cytosol)
   Genes: G_PHVUL.008G055700 [PHVUL.008G055700]

choline biosynthesis I
1. Phosphocholine phosphohydrolase (RXN-5647), EC 3.1.3.75
   H2O + phosphocholine => phosphate + choline  (cytosol)
   Genes: G_PHVUL.010G140900 [PHVUL.010G140900] or G_PHVUL.010G141200 [PHVUL.010G141200] or G_PHVUL.010G140800 [PHVUL.010G140800] or G_PHVUL.010G141050 [PHVUL.010G141050] or G_PHVUL.005G160800 [PHVUL.005G160800] or G_PHVUL.005G160900 [PHVUL.005G160900] or G_PHVUL.002G304600 [PHVUL.002G304600]

phytol salvage pathway
1. CTP:phytol O-phosphotransferase (RXN-7683), EC 2.7.1.182
   CTP + phytol => H+ + CDP + phytyl monophosphate  (cytosol)
   Genes: G_PHVUL.007G144700 [PHVUL.007G144700]

L-arginine biosynthesis II (acetyl cycle)
1. N2-Acetyl-L-ornithine:L-glutamate N-acetyltransferase (GLUTAMATE-N-ACETYLTRANSFERASE-RXN), EC 2.3.1.35
   L-glutamate + N-acetyl-L-ornithine => L-ornithine + N-acetyl-L-glutamate  (cytosol)
   Genes: G_PHVUL.007G158000 [PHVUL.007G158000]

stigma estolide biosynthesis
1. RXN-16121, EC 3.1.3.4
   H2O + 1-[18-hydroxyoeoyl]-2-[18-hydroxy-lioleoyl]-sn-glycerol 3-phosphate <=> phosphate + 1-[18-hydroxyoeoyl]-2-[18-hydroxy-linoleoyl]-sn-glycerol  (cytosol)
   Genes: G_PHVUL.002G033600 [PHVUL.002G033600] or G_PHVUL.006G072700 [PHVUL.006G072700] or G_PHVUL.001G021400 [PHVUL.001G021400] or G_PHVUL.001G171900 [PHVUL.001G171900] or G_PHVUL.001G200400 [PHVUL.001G200400] or G_PHVUL.007G164600 [PHVUL.007G164600] or G_PHVUL.007G032700 [PHVUL.007G032700] or G_PHVUL.007G032600 [PHVUL.007G032600] or G_PHVUL.007G160600 [PHVUL.007G160600] or G_PHVUL.008G008500 [PHVUL.008G008500] or G_PHVUL.011G072400 [PHVUL.011G072400] or G_PHVUL.009G064400 [PHVUL.009G064400] or G_PHVUL.003G218300 [PHVUL.003G218300] or G_PHVUL.003G031400 [PHVUL.003G031400]

L-serine biosynthesis II
1. L-Serine:pyruvate aminotransferase (SERINE--PYRUVATE-AMINOTRANSFERASE-RXN), EC 2.6.1.51
   pyruvate + L-serine <=> L-alanine + hydroxypyruvate  (cytosol)
   Genes: G_PHVUL.006G029100 [PHVUL.006G029100]

glycine biosynthesis IV
1. L-Threonine acetaldehyde-lyase (THREONINE-ALDOLASE-RXN), EC 4.1.2.48, 4.1.2.5
   L-threonine => glycine + acetaldehyde  (cytosol)
   Genes: G_PHVUL.L002060 [PHVUL.L002060] or G_PHVUL.006G105400 [PHVUL.006G105400]

ascorbate recycling (cytosolic)
1. ascorbate oxidase (RXN-10981)
   2 H+ + an oxidized electron carrier + 2 L-ascorbate => a reduced two electron carrier + 2 monodehydroascorbate radical  (cytosol)

L-asparagine degradation III (mammalian)
1. L-Aspartate:2-oxoglutarate aminotransferase (ASPAMINOTRANS-RXN), EC 2.6.1.1
   2-oxoglutarate + L-aspartate <=> L-glutamate + oxaloacetate  (cytosol)
   Genes: G_PHVUL.010G067200 [PHVUL.010G067200] or G_PHVUL.009G106800 [PHVUL.009G106800] or G_PHVUL.011G127800 [PHVUL.011G127800] or G_PHVUL.004G126400 [PHVUL.004G126400] or G_PHVUL.001G250600 [PHVUL.001G250600] or G_PHVUL.001G250500 [PHVUL.001G250500] or G_PHVUL.001G047001 [PHVUL.001G047001] or G_PHVUL.002G262100 [PHVUL.002G262100]

5-oxo-L-proline metabolism
1. RXN-19022
   gamma-L-glutamyl 5-phosphate => H+ + phosphate + 5-oxo-L-proline  (cytosol)

lincomycin A biosynthesis
1. RXN-14812
   keto-D-fructose 6-phosphate <=> beta-D-fructofuranose 6-phosphate  (cytosol)

superpathway of L-asparagine biosynthesis
1. L-aspartate:L-glutamine amido-ligase (AMP-forming) (ASNSYNB-RXN), EC 6.3.5.4
   H2O + ATP + L-aspartate + L-glutamine => H+ + L-glutamate + AMP + diphosphate + L-asparagine  (cytosol)
   Genes: G_PHVUL.002G101900 [PHVUL.002G101900] or G_PHVUL.006G069300 [PHVUL.006G069300] or G_PHVUL.001G252200 [PHVUL.001G252200] or G_PHVUL.008G259900 [PHVUL.008G259900]

methylgallate degradation
1. Oxaloacetate carboxy-lyase (OXALODECARB-RXN), EC 4.1.1.112
   H+ + oxaloacetate => pyruvate + CO2  (cytosol)
   Genes: G_PHVUL.003G106800 [PHVUL.003G106800] or G_PHVUL.008G054050 [PHVUL.008G054050] or G_PHVUL.006G196200 [PHVUL.006G196200] or G_PHVUL.010G094700 [PHVUL.010G094700] or G_PHVUL.010G041000 [PHVUL.010G041000] or G_PHVUL.008G068700 [PHVUL.008G068700] or G_PHVUL.010G145500 [PHVUL.010G145500] or G_PHVUL.009G111500 [PHVUL.009G111500] or G_PHVUL.005G166400 [PHVUL.005G166400] or G_PHVUL.004G170800 [PHVUL.004G170800] or G_PHVUL.007G140600 [PHVUL.007G140600] or G_PHVUL.002G309600 [PHVUL.002G309600]

L-lysine biosynthesis VI
1. LL-2,6-diaminoheptanedioate:2-oxoglutarate aminotransferase (RXN-7737), EC 2.6.1.83
   2-oxoglutarate + L,L-diaminopimelate <=> H+ + H2O + L-glutamate + (S)-2,3,4,5-tetrahydrodipicolinate  (cytosol)
   Genes: G_PHVUL.008G169600 [PHVUL.008G169600] or G_PHVUL.002G217100 [PHVUL.002G217100]

sulfite oxidation II
1. ADP:sulfate adenylyltransferase (SULFATE-ADENYLYLTRANSFERASE-ADP-RXN), EC 2.7.7.5
   H+ + ADP + sulfate <=> phosphate + adenosine 5'-phosphosulfate  (cytosol)
   Genes: G_PHVUL.002G062701 [PHVUL.002G062701]

glycogen biosynthesis III (from alpha-maltose 1-phosphate)
1. Trehalose-6-phosphate phosphohydrolase (TREHALOSEPHOSPHA-RXN), EC 3.1.3.12
   H2O + alpha,alpha-trehalose 6-phosphate => phosphate + alpha,alpha-trehalose  (cytosol)
   Genes: G_PHVUL.010G112900 [PHVUL.010G112900] or G_PHVUL.003G016300 [PHVUL.003G016300] or G_PHVUL.003G150400 [PHVUL.003G150400] or G_PHVUL.003G053000 [PHVUL.003G053000] or G_PHVUL.003G218200 [PHVUL.003G218200] or G_PHVUL.003G198800 [PHVUL.003G198800] or G_PHVUL.009G180300 [PHVUL.009G180300] or G_PHVUL.009G029800 [PHVUL.009G029800] or G_PHVUL.009G054400 [PHVUL.009G054400] or G_PHVUL.005G008300 [PHVUL.005G008300] or G_PHVUL.005G164600 [PHVUL.005G164600] or G_PHVUL.011G006000 [PHVUL.011G006000] or G_PHVUL.008G172400 [PHVUL.008G172400] or G_PHVUL.001G251300 [PHVUL.001G251300] or G_PHVUL.002G254600 [PHVUL.002G254600]

putrescine degradation IV
1. Putrescine:oxygen oxidoreductase (deaminating) (PUTRESCINE-OXIDASE-RXN), EC 1.4.3.10
   H2O + oxygen + putrescine => ammonium + hydrogen peroxide + 4-aminobutanal  (cytosol)
   Genes: G_PHVUL.003G106200 [PHVUL.003G106200] or G_PHVUL.007G056600 [PHVUL.007G056600]